Cardiolipin Biosynthesis CL(8:0/13:0/15:0/19:0) (SMP0668832)

Organism: Rattus norvegicus
Category: Metabolite Pathway / Metabolic
Propagated by homology from SMP0227576

Description
Cardiolipin (CL) is an important component of the inner mitochondrial membrane where it constitutes about 20% of the total lipid composition. It is essential for the optimal function of numerous enzymes that are involved in mitochondrial energy metabolism (Wikipedia). Cardiolipin biosynthesis occurs mainly in the mitochondria, but there also exists an alternative synthesis route for CDP-diacylglycerol that takes place in the endoplasmic reticulum. This second route may supplement this pathway. All membrane-localized enzymes are coloured dark green in the image. First, dihydroxyacetone phosphate (or glycerone phosphate) from glycolysis is used by the cytosolic enzyme glycerol-3-phosphate dehydrogenase [NAD(+)] to synthesize sn-glycerol 3-phosphate. Second, the mitochondrial outer membrane enzyme glycerol-3-phosphate acyltransferase esterifies an acyl-group to the sn-1 position of sn-glycerol 3-phosphate to form 1-acyl-sn-glycerol 3-phosphate (lysophosphatidic acid or LPA). Third, the enzyme 1-acyl-sn-glycerol-3-phosphate acyltransferase converts LPA into phosphatidic acid (PA or 1,2-diacyl-sn-glycerol 3-phosphate) by esterifying an acyl-group to the sn-2 position of the glycerol backbone. PA is then transferred to the inner mitochondrial membrane to continue cardiolipin synthesis. Fourth, magnesium-dependent phosphatidate cytidylyltransferase catalyzes the conversion of PA into CDP-diacylglycerol. Fifth, CDP-diacylglycerol--glycerol-3-phosphate 3-phosphatidyltransferase synthesizes phosphatidylglycerophosphate (PGP). Sixth, phosphatidylglycerophosphatase and protein-tyrosine phosphatase dephosphorylates PGP to form phosphatidylglycerol (PG). Last, cardiolipin synthase catalyzes the synthesis of cardiolipin by transferring a phosphatidyl group from a second CDP-diacylglycerol to PG. It requires a divalent metal cation cofactor.

References
PMID 15057822, PMID 22673903, PMID 15489334, PMID 15632090